Tyrosine metabolism in Alistipes finegoldii (metagenomic species pangenome msp_0089)
Subsystem of Gut microbiome atlas model msp_0089, a genome-scale metabolic model of Alistipes finegoldii (metagenomic species pangenome msp_0089). It holds 3 reactions.
The model file names no subsystems; reactions are grouped by the subsystem or pathway that their identifiers have in BiGG, VMH, KEGG or MetaCyc, so a group may be only a fragment of its pathway.

1. 3-Fumarylpyruvate acylhydrolase, EC 3.7.1.5
   H2O + 3-Fumarylpyruvate -> Pyruvate + H+ + Fumarate  (cytosol)

2. rxn01203, EC 4.1.2.-
   2,4-Dihydroxyhept-2-enedioate -> Pyruvate + 4-Oxobutanoate  (cytosol)

3. 4-Hydroxyphenylacetate:CoA ligase (AMP-forming), EC 6.2.1.30, 6.2.1.-
   ATP + CoA + H+ + 4-Hydroxyphenylacetate -> PPi + AMP + 4-Hydroxyphenylacetyl-CoA  (cytosol)